One subsystem of bin15.fa_assembly.RAST.mdl (vicru93/Community-scale-metabolic-modelling-in-AD), a genome-scale metabolic model of an organism or community that the file does not name: 3 reactions and 3 genes.
The model file names no subsystems; reactions are grouped by the subsystem or pathway that their identifiers have in BiGG, VMH, KEGG or MetaCyc, so a group may be only a fragment of its pathway.

- NADH + H+ + Menaquinone 8 -> NAD + Menaquinol 8 in the cytosol. NADH dehydrogenase (menaquinone-8 & 0 protons) (EC 1.6.5.3), encoded by bin15.fa_assembly.RAST.CDS.1572. MetaNetX MNXR101863.
- NADH + H+ + 2-Demethylmenaquinone 8 -> NAD + 2-Demethylmenaquinol 8 in the cytosol. quinone reductase (EC 1.6.5.2, 1.6.5.3), encoded by bin15.fa_assembly.RAST.CDS.1572. MetaNetX MNXR101876.
- NADH [cytosol] + NADP [cytosol] + 2 H+ [extracellular space] -> NAD [cytosol] + NADPH [cytosol] + 2 H+ [cytosol]. NAD(P) transhydrogenase (periplasm) (EC 1.6.1.1), encoded by bin15.fa_assembly.RAST.CDS.1562 and bin15.fa_assembly.RAST.CDS.1562_mRNA. Rhea 11695; MetaNetX MNXR104805.

Genes: bin15.fa_assembly.RAST.CDS.1572, bin15.fa_assembly.RAST.CDS.1562, bin15.fa_assembly.RAST.CDS.1562_mRNA

Subsystem: Oxidative Phosphorylation